One subsystem of 1170318.3 (emmamglass/PATHGENN), a genome-scale metabolic model of Cutibacterium avidum 44067: 3 reactions and 2 genes.
The model file names no subsystems; reactions are grouped by the subsystem or pathway that their identifiers have in BiGG, VMH, KEGG or MetaCyc, so a group may be only a fragment of its pathway.
Gene identifiers with a prefix, such as pra:PALO_10180, appear to be sequence matches in KEGG and can belong to other species.

1. glutarate-semialdehyde:NAD+ oxidoreductase, EC 1.2.1.20
   5-Oxopentanoate + H2O + NAD <=> Glutarate + NADH + 2 H+  (cytosol)
   Genes: pra:PALO_10180

2. 2,5-Diaminohexanoate:NAD+ oxidoreductase (deaminating), EC 1.4.1.12
   2,5-Diaminohexanoate + H2O + NAD <=> 2-Amino-5-oxohexanoate + NADH + NH3 + H+  (cytosol)
   Genes: pad:TIIST44_04200

3. 2,5-Diaminohexanoate:NADP+ oxidoreductase (deaminating), EC 1.4.1.12
   H2O + NADP + 2,5-Diaminohexanoate <=> NADPH + NH3 + H+ + 2-Amino-5-oxohexanoate  (cytosol)
   Genes: pad:TIIST44_04200

Subsystem: Lysine degradation